One subsystem of ArabidopsisCoreModel (emilpaulitz/PCM), a genome-scale metabolic model of Arabidopsis thaliana: 3 reactions and 6 genes.

1. (S)-1-pyrroline-5-carboxylate:NAD+ oxidoreductase, EC 1.2.1.88
   2 H2O + NAD+ + 1-Pyrroline-5-carboxylate -> H+ + L-Glutamate + NADH  (chloroplast)
   Genes: ALDH12A1 [At5g62530]

2. L-Aspartic acid:oxygen oxidoreductase (deaminating), EC 1.4.3.16
   H2O + O2 + L-Aspartate -> Oxaloacetate + Ammonia + Hydrogen peroxide  (chloroplast)
   Genes: AO [At5g14760]

3. Asp aminotransferase, EC 2.6.1.12
   Oxaloacetate + L-Alanine <-> Pyruvate + L-Aspartate  (chloroplast)
   Genes: AAT [At2g22250] or ASP5 [At4g31990] or ASP3 [At5g11520] or ASP2 [At5g19550]

Subsystem: Alanine, aspartate and glutamate metabolism